One subsystem of SRR22360817_bin.27 (ParkinsonLab/Chicken_microbiome), a genome-scale metabolic model of an organism or community that the file does not name: 3 reactions and 3 genes.

reaction | equation | compartment | EC | gene rule | PMID
L-Aspartate-4-semialdehyde hydro-lyase (adding pyruvate and cyclizing) | Pyruvate + L-Aspartate4-semialdehyde => H2O + H+ + (2S,4S)-4-Hydroxy-2,3,4,5-tetrahydrodipicolinate | cytosol | 4.3.3.7, 4.2.1.52 | k141_140818_500_1363 | -
LL-2,6-Diaminoheptanedioate 2-epimerase | LL-2,6-Diaminopimelate <=> meso-2,6-Diaminopimelate | cytosol | 5.1.1.7 | k141_56027_1200_1847 | -
meso-2,6-diaminoheptanedioate carboxy-lyase (L-lysine-forming) | H+ + meso-2,6-Diaminopimelate => CO2 + L-Lysine | cytosol | 4.1.1.20 | k141_138197_948_2243 | -

Genes: k141_138197_948_2243, k141_140818_500_1363, k141_56027_1200_1847

Subsystem: L-lysine biosynthesis II